Metabolic pathways - Leucobacter luti (part 4 of 6)
KEGG pathway llut01100
Organism: Leucobacter luti (Prokaryotes > Bacteria > Actinomycetota > Leucobacter)
Genes are placed on KEGG's reference pathway by orthology. The organism may not use every step.

## Further reactions
- Propanoyl-CoA <=> (S)-Methylmalonyl-CoA. ATP + Propanoyl-CoA + HCO3- <=> ADP + Orthophosphate + (S)-Methylmalonyl-CoA (R01859, EC 6.4.1.3). Catalysed by acetyl-CoA/propionyl-CoA/long-chain acyl-CoA carboxylase, biotin carboxylase, biotin carboxyl carrier protein: K1X41_11100; propionyl-CoA/long-chain acyl-CoA carboxylase carboxyl transferase subunit: K1X41_11210.
- Very-long-chain 3-oxoacyl-[acyl-carrier protein] => Very-long-chain (3R)-3-hydroxyacyl-[acyl-carrier protein]. Very-long-chain (3R)-3-hydroxyacyl-[acyl-carrier protein] + NADP+ <=> Very-long-chain 3-oxoacyl-[acyl-carrier protein] + NADPH + H+ (R13263, EC 1.1.1.-). Catalysed by meromycolic acid 3-oxoacyl-[acyl-carrier protein] reductase: fabG (K1X41_01815).
- Ultra-long-chain mono-unsaturated 3-oxo-fatty acyl-[acyl-carrier protein] <=> Ultra-long-chain mono-unsaturated (3R)-3-hydroxyacyl-[acyl-carrier protein]. Ultra-long-chain mono-unsaturated (3R)-3-hydroxyacyl-[acyl-carrier protein] + NADP+ <=> Ultra-long-chain mono-unsaturated 3-oxo-fatty acyl-[acyl-carrier protein] + NADPH + H+ (R13267, EC 1.1.1.-). Catalysed by meromycolic acid 3-oxoacyl-[acyl-carrier protein] reductase: fabG.
- Ultra-long-chain di-unsaturated 3-oxo-fatty acyl-[acyl-carrier protein] <=> Ultra-long-chain di-unsaturated (3R)-3-hydroxyacyl-[acyl-carrier protein]. Ultra-long-chain di-unsaturated (3R)-3-hydroxyacyl-[acyl-carrier protein] + NADP+ <=> Ultra-long-chain di-unsaturated 3-oxo-fatty acyl-[acyl-carrier protein] + NADPH + H+ (R13271, EC 1.1.1.-). Catalysed by meromycolic acid 3-oxoacyl-[acyl-carrier protein] reductase: fabG.
- Catechol <=> 2-Hydroxymuconate semialdehyde. Catechol + Oxygen <=> 2-Hydroxymuconate semialdehyde (R00816, EC 1.13.11.2). Catalysed by catechol 2,3-dioxygenase: K1X41_05605, K1X41_11350.
- 4-Methylcatechol <=> 2-Hydroxy-5-methyl-cis,cis-muconic semialdehyde. 4-Methylcatechol + Oxygen <=> 2-Hydroxy-5-methyl-cis,cis-muconic semialdehyde (R05295, EC 1.13.11.2). Catalysed by catechol 2,3-dioxygenase: K1X41_05605, K1X41_11350.
- OPC8-CoA <=> trans-2-Enoyl-OPC8-CoA. OPC8-CoA + FAD <=> trans-2-Enoyl-OPC8-CoA + FADH2 (R07888, EC 1.3.3.6). Catalysed by acyl-CoA oxidase: K1X41_12085.
- 3-Oxo-OPC8-CoA <=> OPC6-CoA. OPC6-CoA + Acetyl-CoA <=> CoA + 3-Oxo-OPC8-CoA (R07891, EC 2.3.1.16). Catalysed by acetyl-CoA acyltransferase: K1X41_01335.
- OPC6-CoA <=> trans-2-Enoyl-OPC6-CoA. OPC6-CoA + FAD <=> trans-2-Enoyl-OPC6-CoA + FADH2 (R07892, EC 1.3.3.6). Catalysed by acyl-CoA oxidase: K1X41_12085.
- 3-Oxo-OPC6-CoA <=> OPC4-CoA. OPC4-CoA + Acetyl-CoA <=> CoA + 3-Oxo-OPC6-CoA (R07895, EC 2.3.1.16). Catalysed by acetyl-CoA acyltransferase: K1X41_01335.
- OPC4-CoA <=> trans-2-Enoyl-OPC4-CoA. OPC4-CoA + FAD <=> trans-2-Enoyl-OPC4-CoA + FADH2 (R07896, EC 1.3.3.6). Catalysed by acyl-CoA oxidase: K1X41_12085.
- 3-Oxo-OPC4-CoA <=> (+)-7-Isojasmonic acid CoA. (+)-7-Isojasmonic acid CoA + Acetyl-CoA <=> CoA + 3-Oxo-OPC4-CoA (R07899, EC 2.3.1.16). Catalysed by acetyl-CoA acyltransferase: K1X41_01335.
- Pyruvate <=> Oxaloacetate. ATP + Pyruvate + HCO3- <=> ADP + Orthophosphate + Oxaloacetate (R00344, EC 6.4.1.1). Catalysed by pyruvate carboxylase: K1X41_02830.
- 2-Oxoglutarate <=> L-Glutamate. L-Glutamate + NADP+ + H2O <=> 2-Oxoglutarate + Ammonia + NADPH + H+ (R00248, EC 1.4.1.13, 1.4.1.4). Catalysed by glutamate dehydrogenase (NADP+): gdhA (K1X41_11840); glutamate synthase (NADPH) small chain: K1X41_02025.
- 5'-Methylthioadenosine <=> 5-Methylthio-D-ribose. 5'-Methylthioadenosine + H2O <=> Adenine + 5-Methylthio-D-ribose (R01401, EC 3.2.2.9). Catalysed by adenosylhomocysteine nucleosidase: K1X41_06150.
- S-Methyl-5-thio-D-ribose 1-phosphate <=> S-Methyl-5-thio-D-ribulose 1-phosphate (R04420, EC 5.3.1.23). Catalysed by methylthioribose-1-phosphate isomerase: mtnA (K1X41_13115).
- 5-Methylphenazine-1-carboxylate <=> Pyocyanine. 5-Methylphenazine-1-carboxylate + NADH + Oxygen <=> Pyocyanine + NAD+ + CO2 + H2O (R11346, EC 1.14.13.218). Catalysed by 5-methylphenazine-1-carboxylate 1-monooxygenase: K1X41_09870.
- Dolichyl phosphate D-mannose + [Protein]-L-serine <=> (Man)1 (Ser/Thr)1. Dolichyl phosphate D-mannose + [Protein]-L-serine <=> Dolichyl phosphate + G13027 (R07620, EC 2.4.1.109). Catalysed by dolichyl-phosphate-mannose-protein mannosyltransferase: K1X41_11485.
- 5-Aminopentanoate <=> 5-Oxopentanoate. 5-Aminopentanoate + 2-Oxoglutarate <=> 5-Oxopentanoate + L-Glutamate (R02274, EC 2.6.1.48). Catalysed by 4-aminobutyrate aminotransferase / (S)-3-amino-2-methylpropionate transaminase / 5-aminovalerate transaminase: gabT, K1X41_14080.
- 5-Oxopentanoate <=> Glutarate. 5-Oxopentanoate + NAD+ + H2O <=> Glutarate + NADH + H+ (R02401, EC 1.2.1.20). Catalysed by succinate-semialdehyde dehydrogenase / glutarate-semialdehyde dehydrogenase: K1X41_00350, K1X41_04030, K1X41_08420, K1X41_14605, K1X41_15075.
- Glutaryl-CoA <=> Crotonoyl-CoA. Glutaryl-CoA + Electron-transferring flavoprotein <=> Crotonoyl-CoA + Reduced electron-transferring flavoprotein + CO2 (R02488, EC 1.3.8.6). Catalysed by glutaryl-CoA dehydrogenase: K1X41_13070, K1X41_14200.
- D-Glycerate <=> 2-Phospho-D-glycerate. D-Glycerate + ATP <=> 2-Phospho-D-glycerate + ADP (R08572, EC 2.7.1.165). Catalysed by glycerate 2-kinase: K1X41_08810.
- UDP-N-acetyl-alpha-D-glucosamine <=> UDP-3-O-(3-hydroxytetradecanoyl)-N-acetylglucosamine. (3R)-3-Hydroxytetradecanoyl-[acyl-carrier protein] + UDP-N-acetyl-alpha-D-glucosamine <=> Acyl-carrier protein + UDP-3-O-(3-hydroxytetradecanoyl)-N-acetylglucosamine (R04567, EC 2.3.1.129). Catalysed by UDP-N-acetylglucosamine acyltransferase: K1X41_06395.
- alpha-D-Glucose 6-phosphate <=> beta-D-Glucose 6-phosphate (R02739, EC 5.3.1.9). Catalysed by glucose-6-phosphate isomerase: K1X41_01745.
- Glycolate + Oxygen <=> Glyoxylate + Hydrogen peroxide (R00475, EC 1.1.3.15). Catalysed by glycolate dehydrogenase FAD-linked subunit: K1X41_02145.
- Malonyl-[acp] methyl ester <=> 3-Ketoglutaryl-[acp] methyl ester. Malonyl-[acp] methyl ester + Malonyl-[acyl-carrier protein] <=> 3-Ketoglutaryl-[acp] methyl ester + CO2 + Acyl-carrier protein (R10115, EC 2.3.1.179). Catalysed by 3-oxoacyl-[acyl-carrier-protein] synthase II: K1X41_01070.
- 3-Ketoglutaryl-[acp] methyl ester <=> 3-Hydroxyglutaryl-[acp] methyl ester. 3-Ketoglutaryl-[acp] methyl ester + NADPH + H+ <=> 3-Hydroxyglutaryl-[acp] methyl ester + NADP+ (R10116, EC 1.1.1.100). Catalysed by 3-oxoacyl-[acyl-carrier protein] reductase: K1X41_06180, K1X41_09565, K1X41_11195, K1X41_12440, K1X41_14675.
- Glutaryl-[acp] methyl ester <=> 3-Ketopimeloyl-[acp] methyl ester. Glutaryl-[acp] methyl ester + Malonyl-[acyl-carrier protein] <=> 3-Ketopimeloyl-[acp] methyl ester + CO2 + Acyl-carrier protein (R10119, EC 2.3.1.179). Catalysed by 3-oxoacyl-[acyl-carrier-protein] synthase II: K1X41_01070.
- 3-Ketopimeloyl-[acp] methyl ester <=> 3-Hydroxypimeloyl-[acp] methyl ester. 3-Ketopimeloyl-[acp] methyl ester + NADPH + H+ <=> 3-Hydroxypimeloyl-[acp] methyl ester + NADP+ (R10120, EC 1.1.1.100). Catalysed by 3-oxoacyl-[acyl-carrier protein] reductase: K1X41_06180, K1X41_09565, K1X41_11195, K1X41_12440, K1X41_14675.
- Uridine <=> alpha-D-Ribose 1-phosphate. Uridine + Orthophosphate <=> Uracil + alpha-D-Ribose 1-phosphate (R01876, EC 2.4.2.3). Catalysed by uridine phosphorylase: K1X41_06170, K1X41_15065.
- Thiamin monophosphate <=> Thiamin diphosphate. ATP + Thiamin monophosphate <=> ADP + Thiamin diphosphate (R00617, EC 2.7.4.16). Catalysed by thiamine-monophosphate kinase: thiL (K1X41_00330).
- 2-Methoxy-6-all-trans-polyprenyl-1,4-benzoquinol <=> 5-Methoxy-2-methyl-3-(all-trans-polyprenyl)benzene-1,4-diol. S-Adenosyl-L-methionine + 2-Methoxy-6-all-trans-polyprenyl-1,4-benzoquinol <=> S-Adenosyl-L-homocysteine + 5-Methoxy-2-methyl-3-(all-trans-polyprenyl)benzene-1,4-diol (R09737, EC 2.1.1.201). Catalysed by demethylmenaquinone methyltransferase / 2-methoxy-6-polyprenyl-1,4-benzoquinol methylase: K1X41_10775.
- D-Xylulose <=> D-Xylulose 5-phosphate. ATP + D-Xylulose <=> ADP + D-Xylulose 5-phosphate (R01639, EC 2.7.1.17). Catalysed by xylulokinase: K1X41_06100.
- trans-Cinnamate <=> cis-3-(3-Carboxyethenyl)-3,5-cyclohexadiene-1,2-diol. trans-Cinnamate + Oxygen + NADH + H+ <=> cis-3-(3-Carboxyethenyl)-3,5-cyclohexadiene-1,2-diol + NAD+ (R06783, EC 1.14.12.19). Catalysed by 3-phenylpropionate/trans-cinnamate dioxygenase ferredoxin component: K1X41_01780.
- L-Tryptophan <=> L-Formylkynurenine. L-Tryptophan + Oxygen <=> L-Formylkynurenine (R00678, EC 1.13.11.11). Catalysed by tryptophan 2,3-dioxygenase: K1X41_06830.
- 3-Hydroxy-L-kynurenine <=> 3-Hydroxyanthranilate. 3-Hydroxy-L-kynurenine + H2O <=> 3-Hydroxyanthranilate + L-Alanine (R02668, EC 3.7.1.3). Catalysed by kynureninase: K1X41_00665.
- L-Leucine <=> 4-Methyl-2-oxopentanoate. L-Leucine + 2-Oxoglutarate <=> 4-Methyl-2-oxopentanoate + L-Glutamate (R01090, EC 2.6.1.42). Catalysed by branched-chain amino acid aminotransferase: K1X41_03010.
- 4-Methyl-2-oxopentanoate + Thiamin diphosphate <=> 3-Methyl-1-hydroxybutyl-ThPP + CO2 (R07601, EC 1.2.4.4). Catalysed by 2-oxoisovalerate dehydrogenase E1 component subunit alpha: pdhA (K1X41_05000), K1X41_09240; 2-oxoisovalerate dehydrogenase E1 component subunit beta: K1X41_05005, K1X41_09245; 2-oxoisovalerate dehydrogenase E1 component: K1X41_09570.
- 3-Methyl-1-hydroxybutyl-ThPP + Enzyme N6-(lipoyl)lysine <=> [Dihydrolipoyllysine-residue (2-methylpropanoyl)transferase] S-(3-methylbutanoyl)dihydrolipoyllysine + Thiamin diphosphate (R07602, EC 1.2.4.4). Catalysed by 2-oxoisovalerate dehydrogenase E1 component subunit alpha: pdhA, K1X41_09240; 2-oxoisovalerate dehydrogenase E1 component subunit beta: K1X41_05005, K1X41_09245; 2-oxoisovalerate dehydrogenase E1 component: K1X41_09570.
- [Dihydrolipoyllysine-residue (2-methylpropanoyl)transferase] S-(3-methylbutanoyl)dihydrolipoyllysine <=> 3-Methylbutanoyl-CoA + Enzyme N6-(dihydrolipoyl)lysine. 3-Methylbutanoyl-CoA + Enzyme N6-(dihydrolipoyl)lysine <=> CoA + [Dihydrolipoyllysine-residue (2-methylpropanoyl)transferase] S-(3-methylbutanoyl)dihydrolipoyllysine (R04097, EC 2.3.1.168). Catalysed by 2-oxoisovalerate dehydrogenase E2 component (dihydrolipoyl transacylase): K1X41_05010, K1X41_09250.
- Oxaloacetate <=> L-Aspartate. L-Aspartate + 2-Oxoglutarate <=> Oxaloacetate + L-Glutamate (R00355, EC 2.6.1.1). Catalysed by aspartate aminotransferase: K1X41_06695.
- Pyruvate <=> L-Alanine. L-Alanine + 2-Oxoglutarate <=> Pyruvate + L-Glutamate (R00258, EC 2.6.1.2). Catalysed by alanine-synthesizing transaminase: K1X41_10105.
- (6Z,9Z,12Z,15Z,18Z,21Z)-Tetracosahexaenoyl-CoA => (2E,6Z,9Z,12Z,15Z,18Z,21Z)-Tetracosaheptaenoyl-CoA. (6Z,9Z,12Z,15Z,18Z,21Z)-Tetracosahexaenoyl-CoA + Oxygen <=> (2E,6Z,9Z,12Z,15Z,18Z,21Z)-Tetracosaheptaenoyl-CoA + Hydrogen peroxide (R07934, EC 1.3.3.6). Catalysed by acyl-CoA oxidase: K1X41_12085.
- (6Z,9Z,12Z,15Z,18Z)-Tetracosapentaenoyl-CoA => (2E,6Z,9Z,12Z,15Z,18Z)-Tetracosahexaenoyl-CoA. (6Z,9Z,12Z,15Z,18Z)-Tetracosapentaenoyl-CoA + Oxygen <=> (2E,6Z,9Z,12Z,15Z,18Z)-Tetracosahexaenoyl-CoA + Hydrogen peroxide (R07950, EC 1.3.3.6). Catalysed by acyl-CoA oxidase: K1X41_12085.
- Anthraniloyl-CoA <=> 2-Methylquinolin-4-ol. Anthraniloyl-CoA + 2 Malonyl-CoA <=> 2-Methylquinolin-4-ol + 3 CO2 + 3 CoA (R12049, EC 2.3.1.-). Catalysed by acyl carrier protein: K1X41_01075.
- Indoleglycerol phosphate <=> Indole. Indoleglycerol phosphate <=> Indole + D-Glyceraldehyde 3-phosphate (R02340, EC 4.2.1.20). Catalysed by tryptophan synthase alpha chain: trpA; tryptophan synthase beta chain: trpB.
- L-2-Amino-6-oxoheptanedioate <=> meso-2,6-Diaminoheptanedioate. meso-2,6-Diaminoheptanedioate + NADP+ + H2O <=> L-2-Amino-6-oxoheptanedioate + Ammonia + NADPH + H+ (R02755, EC 1.4.1.16). Catalysed by diaminopimelate dehydrogenase: K1X41_00445.
- Acetate <=> Acetyl-CoA. ATP + Acetate + CoA <=> AMP + Diphosphate + Acetyl-CoA (R00235, EC 6.2.1.1). Catalysed by acetyl-CoA synthetase: acs (K1X41_07015), K1X41_10675.
- 5,10-Methylenetetrahydrofolate <=> 5-Methyltetrahydrofolate. 5-Methyltetrahydrofolate + NAD+ <=> 5,10-Methylenetetrahydrofolate + NADH + H+ (R07168, EC 1.5.1.54). Catalysed by methylenetetrahydrofolate reductase (NADH): K1X41_03900.
- 2-Oxo-3-hydroxy-4-phosphobutanoate <=> O-Phospho-4-hydroxy-L-threonine. O-Phospho-4-hydroxy-L-threonine + 2-Oxoglutarate <=> 2-Oxo-3-hydroxy-4-phosphobutanoate + L-Glutamate (R05085, EC 2.6.1.52). Catalysed by phosphoserine aminotransferase: serC.
- Pyridoxine phosphate <=> Pyridoxal phosphate. Pyridoxine phosphate + Oxygen <=> Hydrogen peroxide + Pyridoxal phosphate (R00278, EC 1.4.3.5). Catalysed by pyridoxamine 5'-phosphate oxidase: K1X41_08445.
- 4-Methylaminobutyrate <=> Succinate semialdehyde. 4-Methylaminobutyrate + Oxygen + H2O <=> Succinate semialdehyde + Methylamine + Hydrogen peroxide (R10101, EC 1.5.3.21). Catalysed by 4-methylaminobutanoate oxidase (methylamine-forming): K1X41_06930.
- IMP <=> Inosine. IMP + H2O <=> Inosine + Orthophosphate (R01126, EC 3.1.3.5). Catalysed by 5'-nucleotidase: K1X41_09225; 5'-nucleotidase: K1X41_10940.
- AMP <=> Adenosine. AMP + H2O <=> Adenosine + Orthophosphate (R00183, EC 3.1.3.5). Catalysed by 5'-nucleotidase: K1X41_09225; 5'-nucleotidase: K1X41_10940.
- Inosine <=> Hypoxanthine. Inosine + Orthophosphate <=> Hypoxanthine + alpha-D-Ribose 1-phosphate (R01863, EC 2.4.2.1). Catalysed by purine-nucleoside phosphorylase: K1X41_06835.
- Thiamin monophosphate <=> Thiamine. Thiamin monophosphate + H2O <=> Thiamine + Orthophosphate (R02135, EC 3.1.3.100). Catalysed by ribosome biogenesis GTPase / thiamine phosphate phosphatase: rsgA (K1X41_03570).
- 2-trans,6-trans-Farnesal <=> Farnesoic acid. 2-trans,6-trans-Farnesal + NAD+ + H2O <=> Farnesoic acid + NADH + H+ (R08146, EC 1.2.1.3). Catalysed by aldehyde dehydrogenase (NAD+): K1X41_06250.
- 3-Ureidopropionate <=> beta-Alanine. 3-Ureidopropionate + H2O <=> beta-Alanine + CO2 + Ammonia (R00905, EC 3.5.1.6). Catalysed by beta-ureidopropionase / N-carbamoyl-L-amino-acid hydrolase: K1X41_06790, K1X41_10250.
- (R)-3-Ureidoisobutyrate <=> (R)-3-Amino-2-methylpropanoate. (R)-3-Ureidoisobutyrate + H2O <=> (R)-3-Amino-2-methylpropanoate + CO2 + Ammonia (R04666, EC 3.5.1.6). Catalysed by beta-ureidopropionase / N-carbamoyl-L-amino-acid hydrolase: K1X41_06790, K1X41_10250.
- Maleamate <=> Maleic acid. Maleic acid + Ammonia <=> Maleamate + H2O (R03540, EC 3.5.1.107). Catalysed by maleamate amidohydrolase: K1X41_15055.
- 6-Amino-6-deoxyfutalosine <=> Futalosine. 6-Amino-6-deoxyfutalosine + H2O <=> Futalosine + Ammonia (R10695, EC 3.5.4.40). Catalysed by aminodeoxyfutalosine deaminase: K1X41_03435.
- Very-long-chain acyl-CoA <=> Very-long-chain alpha-carboxyacyl-CoA. ATP + Very-long-chain acyl-CoA + HCO3- <=> ADP + Orthophosphate + Very-long-chain alpha-carboxyacyl-CoA (R13256, EC 6.4.1.-). Catalysed by acetyl-CoA/propionyl-CoA/long-chain acyl-CoA carboxylase, biotin carboxylase, biotin carboxyl carrier protein: K1X41_11100; propionyl-CoA/long-chain acyl-CoA carboxylase carboxyl transferase subunit: K1X41_11210.
- (2R)-3-Sulfolactate <=> 3-Sulfopyruvate. (2R)-3-Sulfolactate + NAD+ <=> 3-Sulfopyruvate + NADH + H+ (R07136, EC 1.1.1.37). Catalysed by malate dehydrogenase: K1X41_03595.
- L-Arginine <=> L-Ornithine + Urea. L-Arginine + H2O <=> L-Ornithine + Urea (R00551, EC 3.5.3.1). Catalysed by arginase: K1X41_03535.
- Propanoyl-CoA <=> Propenoyl-CoA. Propanoyl-CoA + Oxygen <=> Propenoyl-CoA + Hydrogen peroxide (R12356, EC 1.3.3.6). Catalysed by acyl-CoA oxidase: K1X41_12085.
- 3-Oxopropanoate <=> Acetyl-CoA. 3-Oxopropanoate + CoA + NAD+ <=> Acetyl-CoA + CO2 + NADH + H+ (R00705, EC 1.2.1.18, 1.2.1.27). Catalysed by malonate-semialdehyde dehydrogenase (acetylating) / methylmalonate-semialdehyde dehydrogenase: K1X41_06750, K1X41_09295.
- 3-Oxopropanoate <=> Acetyl-CoA. 3-Oxopropanoate + CoA + NADP+ <=> Acetyl-CoA + CO2 + NADPH + H+ (R00706, EC 1.2.1.18). Catalysed by malonate-semialdehyde dehydrogenase (acetylating) / methylmalonate-semialdehyde dehydrogenase: K1X41_06750, K1X41_09295.
- 2-Hydroxycyclohexane-1-carbonyl-CoA <=> 2-Oxocyclohexane-1-carbonyl-CoA. 2-Hydroxycyclohexane-1-carbonyl-CoA + NAD+ <=> 2-Oxocyclohexane-1-carbonyl-CoA + NADH + H+ (R05582, EC 1.1.1.-). Catalysed by 2-hydroxycyclohexanecarboxyl-CoA dehydrogenase: K1X41_14650.
- 3-Aminopropanal <=> beta-Alanine. 3-Aminopropanal + NAD+ + H2O <=> beta-Alanine + NADH + H+ (R00904, EC 1.2.1.3). Catalysed by aldehyde dehydrogenase (NAD+): K1X41_06250.
- L-Glutamate + L-Cysteine <=> gamma-L-Glutamyl-L-cysteine. ATP + L-Glutamate + L-Cysteine <=> ADP + Orthophosphate + gamma-L-Glutamyl-L-cysteine (R00894, EC 6.3.2.2). Catalysed by glutamate---cysteine ligase / carboxylate-amine ligase: K1X41_05300.
- 1D-myo-Inositol 3-phosphate <=> myo-Inositol. 1D-myo-Inositol 3-phosphate + H2O <=> myo-Inositol + Orthophosphate (R01187, EC 3.1.3.25). Catalysed by myo-inositol-1(or 4)-monophosphatase: K1X41_00725, K1X41_04410.
- N4-Acetylaminobutanal <=> 4-Acetamidobutanoate. N4-Acetylaminobutanal + NAD+ + H2O <=> 4-Acetamidobutanoate + NADH + H+ (R05050, EC 1.2.1.3). Catalysed by aldehyde dehydrogenase (NAD+): K1X41_06250.
- gamma-Glutamyl-gamma-aminobutyraldehyde <=> 4-(L-gamma-Glutamylamino)butanoate. gamma-Glutamyl-gamma-aminobutyraldehyde + NAD+ + H2O <=> 4-(L-gamma-Glutamylamino)butanoate + NADH + H+ (R07417, EC 1.2.1.99). Catalysed by 4-(gamma-glutamylamino)butanal dehydrogenase: K1X41_07645.
- gamma-Glutamyl-gamma-aminobutyraldehyde <=> 4-(L-gamma-Glutamylamino)butanoate. gamma-Glutamyl-gamma-aminobutyraldehyde + NADP+ + H2O <=> 4-(L-gamma-Glutamylamino)butanoate + NADPH + H+ (R07418, EC 1.2.1.99). Catalysed by 4-(gamma-glutamylamino)butanal dehydrogenase: K1X41_07645.
- 1-Acyl-sn-glycerol 3-phosphate <=> Phosphatidate. Phosphatidate + CoA <=> 1-Acyl-sn-glycerol 3-phosphate + Acyl-CoA (R02241, EC 2.3.1.51). Catalysed by 1-acyl-sn-glycerol-3-phosphate acyltransferase: K1X41_02810.
- cis-4-Hydroxy-D-proline <=> 1-Pyrroline-4-hydroxy-2-carboxylate. cis-4-Hydroxy-D-proline + Acceptor <=> 1-Pyrroline-4-hydroxy-2-carboxylate + Reduced acceptor (R11428, EC 1.5.99.-). Catalysed by D-hydroxyproline dehydrogenase subunit beta: K1X41_04775; D-hydroxyproline dehydrogenase subunit alpha: K1X41_04785.
- 1-Pyrroline-4-hydroxy-2-carboxylate <=> 2,5-Dioxopentanoate. 1-Pyrroline-4-hydroxy-2-carboxylate + H2O <=> 2,5-Dioxopentanoate + Ammonia (R02280, EC 3.5.4.22). Catalysed by 1-pyrroline-4-hydroxy-2-carboxylate deaminase: K1X41_04755.
- 2,5-Dioxopentanoate <=> 2-Oxoglutarate. 2,5-Dioxopentanoate + NADP+ + H2O <=> 2-Oxoglutarate + NADPH + H+ (R00264, EC 1.2.1.3). Catalysed by aldehyde dehydrogenase (NAD+): K1X41_06250.
- Phosphatidate <=> CDP-diacylglycerol. CTP + Phosphatidate <=> Diphosphate + CDP-diacylglycerol (R01799, EC 2.7.7.41). Catalysed by phosphatidate cytidylyltransferase: K1X41_15145.
- L-Ornithine <=> D-Ornithine (R00672, EC 5.1.1.12). Catalysed by ornithine racemase: K1X41_10535.
- L-Arogenate <=> L-Phenylalanine. L-Arogenate <=> L-Phenylalanine + H2O + CO2 (R00691, EC 4.2.1.51). Catalysed by prephenate dehydratase: pheA.
- D-Glucose 1-phosphate <=> D-Glucose 6-phosphate (R08639, EC 5.4.2.2). Catalysed by phosphoglucomutase: pgm.
- UDP-N-acetyl-alpha-D-glucosamine <=> UDP-N-acetyl-D-mannosamine (R00420, EC 5.1.3.14). Catalysed by UDP-N-acetylglucosamine 2-epimerase (non-hydrolysing): wecB (K1X41_02395).
- Hexadecanoic acid <=> Palmitoyl-CoA. ATP + Hexadecanoic acid + CoA <=> AMP + Palmitoyl-CoA + Diphosphate (R01280, EC 6.2.1.3). Catalysed by long-chain-fatty-acid---CoA ligase: K1X41_02815, K1X41_10210.
- D-Ribose 5-phosphate <=> 5-Phospho-alpha-D-ribose 1-diphosphate. ATP + D-Ribose 5-phosphate <=> AMP + 5-Phospho-alpha-D-ribose 1-diphosphate (R01049, EC 2.7.6.1). Catalysed by ribose-phosphate pyrophosphokinase: K1X41_14275.
- D-Ribose 5-phosphate + D-Glyceraldehyde 3-phosphate + L-Glutamine <=> Pyridoxal phosphate. D-Ribose 5-phosphate + D-Glyceraldehyde 3-phosphate + L-Glutamine <=> Pyridoxal phosphate + L-Glutamate + 3 H2O + Orthophosphate (R10089, EC 4.3.3.6). Catalysed by pyridoxal 5'-phosphate synthase pdxS subunit: pdxS (K1X41_14160).
- 2-Oxoadipate <=> Glutaryl-CoA. 2-Oxoadipate + CoA + NAD+ <=> Glutaryl-CoA + CO2 + NADH + H+ (R01933, EC 1.2.1.-). Catalysed by dihydrolipoyl dehydrogenase: lpdA.
- Malonyl-[acyl-carrier protein] + Hexadecanoyl-[acp] <=> 3-Oxostearoyl-[acp]. Hexadecanoyl-[acp] + Malonyl-[acyl-carrier protein] <=> 3-Oxostearoyl-[acp] + Acyl-carrier protein + CO2 (R07762, EC 2.3.1.179). Catalysed by 3-oxoacyl-[acyl-carrier-protein] synthase II: K1X41_01070.
- 3-Oxostearoyl-[acp] <=> (3R)-3-Hydroxyoctadecanoyl-[acyl-carrier protein]. 3-Oxostearoyl-[acp] + NADPH + H+ <=> (3R)-3-Hydroxyoctadecanoyl-[acyl-carrier protein] + NADP+ (R07763, EC 1.1.1.100). Catalysed by 3-oxoacyl-[acyl-carrier protein] reductase: K1X41_06180, K1X41_09565, K1X41_11195, K1X41_12440, K1X41_14675.
- Octanoic acid <=> [Lipoyl-carrier protein E2]-N6-octanoyl-L-lysine. ATP + Octanoic acid + Lipoyl-carrier protein E2 <=> [Lipoyl-carrier protein E2]-N6-octanoyl-L-lysine + AMP + Diphosphate (R12429, EC 6.3.1.20). Catalysed by lipoate---protein ligase: K1X41_09715.
- Retinol <=> Retinal. Retinol + NAD+ <=> Retinal + NADH + H+ (R02124, EC 1.1.1.1). Catalysed by S-(hydroxymethyl)glutathione dehydrogenase / alcohol dehydrogenase: K1X41_03155, K1X41_13950, K1X41_14710; alcohol dehydrogenase, propanol-preferring: adhP (K1X41_02990), K1X41_08015.
- CoA <=> Acyl-carrier protein. CoA + Apo-[acyl-carrier protein] <=> Adenosine 3',5'-bisphosphate + Acyl-carrier protein (R01625, EC 2.7.8.7). Catalysed by holo-[acyl-carrier protein] synthase: K1X41_12840.
- Acetoacetyl-CoA <=> (S)-3-Hydroxybutanoyl-CoA. (S)-3-Hydroxybutanoyl-CoA + NADP+ <=> Acetoacetyl-CoA + NADPH + H+ (R01976, EC 1.1.1.157). Catalysed by 3-hydroxybutyryl-CoA dehydrogenase: K1X41_00545, K1X41_05025, K1X41_10510.
- 3-Oxopropanoate <=> beta-Alanine. beta-Alanine + 2-Oxoglutarate <=> 3-Oxopropanoate + L-Glutamate (R00908, EC 2.6.1.19, 2.6.1.55). Catalysed by 4-aminobutyrate aminotransferase / (S)-3-amino-2-methylpropionate transaminase / 5-aminovalerate transaminase: gabT, K1X41_14080; taurine---2-oxoglutarate transaminase: K1X41_06745.
- Propanoyl-CoA <=> Propanoyl phosphate. Propanoyl-CoA + Orthophosphate <=> Propanoyl phosphate + CoA (R00921, EC 2.3.1.8). Catalysed by phosphate acetyltransferase: pta.
- Propanoyl-CoA <=> 2-Methylacetoacetyl-CoA. Propanoyl-CoA + Acetyl-CoA <=> CoA + 2-Methylacetoacetyl-CoA (R00927, EC 2.3.1.16). Catalysed by acetyl-CoA acyltransferase: K1X41_01335.
- Propanoyl-CoA <=> Enzyme N6-(S-propyldihydrolipoyl)lysine. Propanoyl-CoA + Enzyme N6-(dihydrolipoyl)lysine <=> CoA + Enzyme N6-(S-propyldihydrolipoyl)lysine (R10998, EC 2.3.1.168). Catalysed by 2-oxoisovalerate dehydrogenase E2 component (dihydrolipoyl transacylase): K1X41_05010, K1X41_09250.
- Fumarate <=> L-Aspartate. L-Aspartate <=> Fumarate + Ammonia (R00490, EC 4.3.1.1). Catalysed by aspartate ammonia-lyase: K1X41_04530.
- L-Glutamate <=> L-Glutamine. L-Glutamine + H2O <=> L-Glutamate + Ammonia (R00256, EC 3.5.1.2, 6.3.5.5). Catalysed by glutaminase: glsA (K1X41_02925), K1X41_03390; carbamoyl-phosphate synthase large subunit: carB; carbamoyl-phosphate synthase small subunit: carA; phosphoribosylformylglycinamidine synthase subunit PurQ / glutaminase: purQ.
- L-Glutamate <=> D-Glutamate (R00260, EC 5.1.1.3). Catalysed by glutamate racemase: murI (K1X41_00170).
- 2-Oxoglutarate <=> L-Glutamate. 2 L-Glutamate + NADP+ <=> L-Glutamine + 2-Oxoglutarate + NADPH + H+ (R00114, EC 1.4.1.13). Catalysed by glutamate synthase (NADPH) small chain: K1X41_02025.
- L-Glutamate <=> (S)-1-Pyrroline-5-carboxylate. (S)-1-Pyrroline-5-carboxylate + NAD+ + 2 H2O <=> L-Glutamate + NADH + H+ (R00707, EC 1.2.1.88). Catalysed by RHH-type transcriptional regulator, proline utilization regulon repressor / proline dehydrogenase / delta 1-pyrroline-5-carboxylate dehydrogenase: K1X41_06610, K1X41_08525.
- (4R)-4-Hydroxy-2-oxoglutarate <=> L-erythro-4-Hydroxyglutamate. L-erythro-4-Hydroxyglutamate + 2-Oxoglutarate <=> (4R)-4-Hydroxy-2-oxoglutarate + L-Glutamate (R05052, EC 2.6.1.1). Catalysed by aspartate aminotransferase: K1X41_06695.
- L-erythro-4-Hydroxyglutamate <=> L-1-Pyrroline-3-hydroxy-5-carboxylate. L-1-Pyrroline-3-hydroxy-5-carboxylate + NAD+ + 2 H2O <=> L-erythro-4-Hydroxyglutamate + NADH + H+ (R04444, EC 1.2.1.88). Catalysed by RHH-type transcriptional regulator, proline utilization regulon repressor / proline dehydrogenase / delta 1-pyrroline-5-carboxylate dehydrogenase: K1X41_06610, K1X41_08525.
- L-erythro-4-Hydroxyglutamate <=> L-1-Pyrroline-3-hydroxy-5-carboxylate. L-1-Pyrroline-3-hydroxy-5-carboxylate + NADP+ + 2 H2O <=> L-erythro-4-Hydroxyglutamate + NADPH + H+ (R04445, EC 1.2.1.88). Catalysed by RHH-type transcriptional regulator, proline utilization regulon repressor / proline dehydrogenase / delta 1-pyrroline-5-carboxylate dehydrogenase: K1X41_06610, K1X41_08525.
- L-erythro-4-Hydroxyglutamate <=> L-4-Hydroxyglutamate semialdehyde. L-erythro-4-Hydroxyglutamate + NADH + H+ <=> L-4-Hydroxyglutamate semialdehyde + NAD+ + H2O (R05051, EC 1.2.1.88). Catalysed by RHH-type transcriptional regulator, proline utilization regulon repressor / proline dehydrogenase / delta 1-pyrroline-5-carboxylate dehydrogenase: K1X41_06610, K1X41_08525.
- Glyoxylate <=> Glycolate. Glycolate + Acceptor <=> Glyoxylate + Reduced acceptor (R00476, EC 1.1.99.14). Catalysed by glycolate dehydrogenase FAD-linked subunit: K1X41_02145.
- Pyridoxine <=> Pyridoxine phosphate. ATP + Pyridoxine <=> ADP + Pyridoxine phosphate (R01909, EC 2.7.1.35). Catalysed by pyridoxine kinase: pdxY (K1X41_02160).
- Hydroxypyruvate <=> 2-Hydroxy-3-oxopropanoate (R01394, EC 5.3.1.22). Catalysed by hydroxypyruvate isomerase: K1X41_09365.
- Glycine <=> L-Threonine. L-Threonine <=> Glycine + Acetaldehyde (R00751, EC 4.1.2.48). Catalysed by threonine aldolase: K1X41_08245.
- alpha-Aminopropiononitrile <=> Alanine. alpha-Aminopropiononitrile + 2 H2O <=> Alanine + Ammonia (R03542, EC 3.5.5.1). Catalysed by nitrilase: K1X41_10075.
- gamma-Amino-gamma-cyanobutanoate <=> Glutamate. gamma-Amino-gamma-cyanobutanoate + 2 H2O <=> Glutamate + Ammonia (R01887, EC 3.5.5.1). Catalysed by nitrilase: K1X41_10075.
- Pyruvate <=> (S)-Lactate. (S)-Lactate + 2 Ferricytochrome c <=> Pyruvate + 2 Ferrocytochrome c + 2 H+ (R00196, EC 1.1.2.3). Catalysed by L-lactate dehydrogenase (cytochrome): K1X41_09755.
- Acetate <=> Acetyl adenylate. ATP + Acetate <=> Diphosphate + Acetyl adenylate (R00316, EC 6.2.1.1). Catalysed by acetyl-CoA synthetase: acs, K1X41_10675.
- Acetyl adenylate <=> Acetyl-CoA. Acetyl adenylate + CoA <=> AMP + Acetyl-CoA (R00236, EC 6.2.1.1). Catalysed by acetyl-CoA synthetase: acs, K1X41_10675.
- Acetaldehyde <=> Acetate. Acetaldehyde + NAD+ + H2O <=> Acetate + NADH + H+ (R00710, EC 1.2.1.3). Catalysed by aldehyde dehydrogenase (NAD+): K1X41_06250.
- Acetaldehyde <=> Acetate. Acetaldehyde + NADP+ + H2O <=> Acetate + NADPH + H+ (R00711, EC 1.2.1.-). Catalysed by aldehyde dehydrogenase: K1X41_02995.
- Pyruvate <=> Acetyl-CoA. Pyruvate + CoA + NAD+ <=> Acetyl-CoA + CO2 + NADH + H+ (R00209, EC 1.2.1.104). Catalysed by pyruvate dehydrogenase E1 component: aceE (K1X41_01095); dihydrolipoyl dehydrogenase: lpdA.
- Pyruvate <=> L-Cysteine. L-Cysteine + H2O <=> Hydrogen sulfide + Pyruvate + Ammonia (R00782, EC 4.4.1.13). Catalysed by cysteine-S-conjugate beta-lyase: K1X41_11140.
- L-Cystine <=> Thiocysteine. L-Cystine + H2O <=> Pyruvate + Ammonia + Thiocysteine (R02408, EC 4.4.1.13). Catalysed by cysteine-S-conjugate beta-lyase: K1X41_11140.
- L-Cysteate <=> 3-Sulfopyruvate. L-Cysteate + 2-Oxoglutarate <=> 3-Sulfopyruvate + L-Glutamate (R02433, EC 2.6.1.1). Catalysed by aspartate aminotransferase: K1X41_06695.
- D-Alanine <=> D-Alanyl-D-alanine. ATP + 2 D-Alanine <=> ADP + Orthophosphate + D-Alanyl-D-alanine (R01150, EC 6.3.2.4). Catalysed by D-alanine-D-alanine ligase: K1X41_00075, K1X41_00315.
- 3-Sulfinylpyruvate <=> 3-Sulfino-L-alanine. 3-Sulfino-L-alanine + 2-Oxoglutarate <=> 3-Sulfinylpyruvate + L-Glutamate (R02619, EC 2.6.1.1). Catalysed by aspartate aminotransferase: K1X41_06695.
- L-Cysteine + [Enzyme]-cysteine <=> [Enzyme]-S-sulfanylcysteine. [Enzyme]-cysteine + L-Cysteine <=> [Enzyme]-S-sulfanylcysteine + L-Alanine (R07460, EC 2.8.1.7). Catalysed by cysteine desulfurase: K1X41_15185.
